Steroid hormone biosynthesis in Lactiplantibacillus plantarum WCFS1
Subsystem of LPL_RA2 (Devlin-Moyer/macaw), a genome-scale metabolic model of Lactiplantibacillus plantarum WCFS1. It holds 4 reactions and 6 genes.

reaction | equation | compartment | EC | gene rule | PMID
R04831: Cortolone:NAD+ oxidoreductase | NADH + H+ + Tetrahydrocortisone → NAD+ + Cortolone | system | 1.1.1.53 | lp_1674 or lp_3033 or lp_3500 or lp_2764 or lp_3110 or lp_3026 | -
R04834: Cortol:NAD+ oxidoreductase | NADH + H+ + Urocortisol → NAD+ + Cortol | system | 1.1.1.53 | lp_1674 or lp_3033 or lp_3500 or lp_2764 or lp_3110 or lp_3026 | -
R04844: 3alpha,20alpha,21-Trihydroxy-5beta-pregnane-11-one:NAD+ oxidoreductase | NADH + H+ + 3alpha,21-Dihydroxy-5beta-pregnane-11,20-dione → NAD+ + 3alpha,20alpha,21-Trihydroxy-5beta-pregnan-11-one | system | 1.1.1.53 | lp_1674 or lp_3033 or lp_3500 or lp_2764 or lp_3110 or lp_3026 | -
R04847: Pregnanediol:NAD+ oxidoreductase | NAD+ + Pregnanediol ⇌ NADH + H+ + Pregnanolone | system | 1.1.1.53 | lp_1674 or lp_3033 or lp_3500 or lp_2764 or lp_3110 or lp_3026 | -

Genes: lp_1674, lp_3033, lp_3500, lp_2764, lp_3110, lp_3026